One subsystem of DF (cumbof/muODE), a genome-scale metabolic model of an organism or community that the file does not name: 7 reactions.

1. fumarate reductase, EC 1.3.5.1
   Fumarate + Menaquinol 8 -> Succinate + Menaquinone 8  (cytosol)

2. fumarate reductase complex (i.e. FRD, involved in anaerobic respiration, repressed in aerobic respiration), EC 1.3.5.1
   Succinate + Ubiquinone-8 -> Fumarate + Ubiquinol-8  (cytosol)

3. fumarate reductase, EC 1.3.5.1
   Fumarate + 2-Demethylmenaquinol 8 -> Succinate + 2-Demethylmenaquinone 8  (cytosol)

4. Succinic dehydrogenase, EC 1.3.5.1
   Succinate + Ubiquinone-6 -> Fumarate + Ubiquinol-6  (cytosol)

5. fumarate reductase, EC 1.3.5.1
   Fumarate + Menaquinol6 -> Succinate + Menaquinone6  (cytosol)

6. succinate dehydrogenase (menaquinol 7:0 proton), EC 1.3.5.1
   Fumarate [cytosol] + mql7 [extracellular space] <-> Succinate [cytosol] + Menaquinone 7 [extracellular space]

7. succinate dehydrogenase (methylmenaquinol 7: 0proton), EC 1.3.5.1
   Fumarate [cytosol] + methymenaquinol 7 [extracellular space] -> Succinate [cytosol] + methylmenaquinone 7 [extracellular space]

Subsystem: aerobic respiration I (cytochrome c)